Vancomycin resistance - Rickettsia rickettsii Arizona
KEGG pathway rra01502
Organism: Rickettsia rickettsii Arizona (Prokaryotes > Bacteria > Alphaproteobacteria > Rickettsia)
Projected from a reference pathway through KEGG orthologs, so not all of it need apply to this organism.
Class: Human Diseases > Drug resistance: antimicrobial

[Genes]
* ddl (RPO_01890): D-alanine--D-alanine ligase [K01921; EC 6.3.2.4]
* alr (RPO_00740): alanine racemase [K01775; EC 5.1.1.1]
* RPO_05085: UDP-N-acetylmuramoylalanyl-D-glutamyl-2,6-diaminopimelate--D-alanyl-D-alanyl ligase [K01929; EC 6.3.2.10]
* mraY (RPO_05080): phospho-N-acetylmuramoyl-pentapeptide-transferase [K01000; EC 2.7.8.13]
* murG (RPO_03160): undecaprenyldiphospho-muramoylpentapeptide beta-N-acetylglucosaminyltransferase [K02563; EC 2.4.1.227]
